One subsystem of Path2Models BMID000000142788, a genome-scale metabolic model of Bordetella bronchiseptica 253: 36 reactions and 46 genes.
The model assigns no subsystems; reactions are grouped by the KEGG pathway of their KEGG reaction, so a group may be only a fragment of its pathway. Arrows are two-way because the pipeline did not curate directions.

- 2-oxoglutarate + ectoine zwitterion + dioxygen <-> 5-hydroxyectoine + CO(2) + succinate(2-) in the intracellular. R08050 (EC 1.14.11.-), encoded by BN112_1019.
- CO(2) + S(8)-aminomethyldihydrolipoylprotein <-> glycine + lipoylprotein in the intracellular. glycine:lipoylprotein oxidoreductase (decarboxylating and acceptor-aminomethylating) (EC 1.4.4.2), encoded by BN112_2586.
- L-serine + glyoxylate <-> glycine + 3-hydroxypyruvate in the intracellular. L-Serine:glyoxylate aminotransferase (EC 2.6.1.45), encoded by BN112_3752 or BN112_2727 or BN112_4074.
- glycine + acetaldehyde <-> L-allothreonine zwitterion in the intracellular. L-Allothreonine acetaldehyde-lyase (EC 4.1.2.48, 4.1.2.49, 4.1.2.5), encoded by BN112_4692.
- H2O + sarcosine + dioxygen <-> hydrogen peroxide + glycine + formaldehyde in the intracellular. sarcosine:oxygen oxidoreductase (demethylating) (EC 1.5.3.1), encoded by BN112_4463 or BN112_4464 or BN112_4465 or BN112_4466.
- H2O + Electron-transferring flavoprotein + sarcosine <-> a reduced electron-transfer flavoprotein + glycine + formaldehyde in the intracellular. sarcosine:electron-transfer flavoprotein oxidoreductase (demethylating) (EC 1.5.8.3), encoded by BN112_4463 or BN112_4464 or BN112_4465 or BN112_4466.
- (6R)-5,10-methylenetetrahydrofolate + H2O + glycine <-> L-serine + (6S)-5,6,7,8-tetrahydrofolate in the intracellular. 5,10-Methylenetetrahydrofolate:glycine hydroxymethyltransferase (EC 2.1.2.1), encoded by BN112_2727 or BN112_4074 or BN112_2588.
- pyruvate + L-serine <-> L-alanine zwitterion + 3-hydroxypyruvate in the intracellular. L-Serine:pyruvate aminotransferase (EC 2.6.1.51), encoded by BN112_3752.
- H(+) + NADH(2-) + 3-hydroxypyruvate <-> D-glycerate + NAD(+) in the intracellular. D-Glycerate:NAD+ 2-oxidoreductase (EC 1.1.1.26, 1.1.1.29, 1.1.1.79, 1.1.1.81), encoded by BN112_1641 or BN112_2988.
- H(+) + 3-phospho-D-glycerate + ADP <-> D-glycerate + ATP in the intracellular. ATP:(R)-glycerate 3-phosphotransferase (EC 2.7.1.31), encoded by BN112_4304.
- H(+) + 3-hydroxypyruvate + NADPH <-> D-glycerate + NADP(+) in the intracellular. D-Glycerate:NADP+ 2-oxidoreductase (EC 1.1.1.79, 1.1.1.81, 1.1.1.92), encoded by BN112_1641 or BN112_2988.
- H(+) + 4-phosphonato-L-aspartic acid(2-) + NADPH <-> L-aspartate 4-semialdehyde + NADP(+) + phosphate in the intracellular. L-Aspartate-4-semialdehyde:NADP+ oxidoreductase (phosphorylating) (EC 1.2.1.11), encoded by BN112_1384.
- 2-oxoglutarate + L-2,4-diazaniumylbutyrate <-> L-aspartate 4-semialdehyde + L-glutamate in the intracellular. L-2,4-diaminobutyrate:2-oxoglutarate 4-aminotransferase (EC 2.6.1.-, 2.6.1.76), encoded by BN112_1021.
- H(+) + NADH(2-) + L-aspartate 4-semialdehyde <-> L-homoserine zwitterion + NAD(+) in the intracellular. L-Homoserine:NAD+ oxidoreductase (EC 1.1.1.3), encoded by BN112_1589.
- H(+) + O-phosphonato-L-homoserine(2-) + ADP <-> ATP + L-homoserine zwitterion in the intracellular. ATP:L-homoserine O-phosphotransferase (EC 2.7.1.39), encoded by BN112_1415.
- H(+) + L-aspartate 4-semialdehyde + NADPH <-> L-homoserine zwitterion + NADP(+) in the intracellular. L-homoserine:NADP+ oxidoreductase (EC 1.1.1.3), encoded by BN112_1589.
- H(+) + NADH(2-) + 3-phospho-hydroxypyruvate <-> 3-phospho-D-glycerate + NAD(+) in the intracellular. 3-Phospho-D-glycerate:NAD+ 2-oxidoreductase (EC 1.1.1.95), encoded by BN112_1931 or BN112_3691 or BN112_3948.
- 3-phospho-D-glycerate <-> 2-phospho-D-glycerate in the intracellular. 2-Phospho-D-glycerate 2,3-phosphomutase (EC 5.4.2.1, 5.4.2.4), encoded by BN112_2010 or BN112_3119.
- H(+) + NADH(2-) + lipoylprotein <-> dihydrolipoylprotein + NAD(+) in the intracellular. dihydrolipoylprotein:NAD+ oxidoreductase (EC 1.8.1.4), encoded by BN112_0355 or BN112_0812 or BN112_3728 or BN112_4749.
- NH4(+) + dihydrolipoylprotein + (6R)-5,10-methylenetetrahydrofolate <-> (6S)-5,6,7,8-tetrahydrofolate + S(8)-aminomethyldihydrolipoylprotein in the intracellular. S-aminomethyldihydrolipoylprotein:(6S)-tetrahydrofolate aminomethyltransferase (ammonia-forming) (EC 2.1.2.10), encoded by BN112_2588 or BN112_2727 or BN112_4074.
- 2-oxoglutarate + O-phospho-L-serine <-> 3-phospho-hydroxypyruvate + L-glutamate in the intracellular. 3-Phosphoserine:2-oxoglutarate aminotransferase (EC 2.6.1.52), encoded by BN112_1276.
- 2-oxoglutarate + glycine <-> glyoxylate + L-glutamate in the intracellular. Glycine:2-oxoglutarate aminotransferase (EC 2.6.1.4, 2.6.1.44), encoded by BN112_3752.
- H2O + 2 ferricytochrome c + glycine <-> 2 H(+) + NH4(+) + 2 ferrocytochrome c + glyoxylate in the intracellular. Glycine:ferricytochrome-c oxidoreductase (deaminating) (EC 1.4.2.1), encoded by BN112_3752.
- H2O + glycine + dioxygen <-> NH4(+) + hydrogen peroxide + glyoxylate in the intracellular. glycine:oxygen oxidoreductase (deaminating) (EC 1.4.3.19, 1.4.3.3), encoded by BN112_3752.
- NH4(+) + 2-oxobutanoate <-> L-threonine zwitterion in the intracellular. L-threonine ammonia-lyase (2-oxobutanoate-forming) (EC 4.3.1.19), encoded by BN112_2146 or BN112_2191 or BN112_3933 or BN112_4398 or BN112_4536.
- glycine + acetaldehyde <-> L-threonine zwitterion in the intracellular. L-threonine acetaldehyde-lyase (glycine-forming) (EC 4.1.2.48, 4.1.2.5), encoded by BN112_4692.
- O-phosphonato-L-homoserine(2-) + H2O <-> L-threonine zwitterion + phosphate in the intracellular. O-phospho-L-homoserine phosphate-lyase (adding water;L-threonine-forming) (EC 4.2.3.1, 4.2.99.2), encoded by BN112_1588 or BN112_4673.
- NH4(+) + pyruvate <-> L-serine in the intracellular. L-serine ammonia-lyase (EC 4.2.1.13, 4.3.1.15, 4.3.1.17, 4.3.1.19), encoded by BN112_1037 or BN112_2146 or BN112_2191 or BN112_3933 or BN112_4398 or BN112_4536.
- H2O + O-phospho-L-serine <-> L-serine + phosphate in the intracellular. O-phospho-L-serine phosphohydrolase (EC 3.1.3.2, 3.1.3.26, 3.1.3.3, 3.1.3.8), encoded by BN112_4596.
- H(+) + CMP + 3-sn-phosphatidyl-L-serine <-> a CDP-diacylglycerol + L-serine in the intracellular. CDP-diacylglycerol:L-serine 3-phosphatidyltransferase (EC 2.7.8.8), encoded by BN112_4531.
- H2O + D-glyceraldehyde 3-phosphate + L-tryptophan zwitterion <-> L-serine + (1S,2R)-1-C-(indol-3-yl)glycerol 3-phosphate(2-) in the intracellular. L-serine hydro-lyase [adding 1-C-(indol-3-yl)glycerol 3-phosphate; L-tryptophan and glyceraldehyde-3-phosphate-forming] (EC 4.2.1.20), encoded by BN112_4641 or BN112_4642.
- NH4(+) + pyruvate <-> D-serine zwitterion in the intracellular. D-serine ammonia-lyase (EC 4.3.1.18), encoded by BN112_3092.
- H2O + ectoine zwitterion <-> N(4)-acetyl-L-2,4-diaminobutyric acid zwitterion in the intracellular. Ectoine hydro-lyase (EC 4.2.1.108), encoded by BN112_1020.
- H(+) + CoA + N(4)-acetyl-L-2,4-diaminobutyric acid zwitterion <-> acetyl-CoA(4-) + L-2,4-diazaniumylbutyrate in the intracellular. L-2,4-diaminobutyrate acetyltransferase (EC 2.3.1.178), encoded by BN112_1022.
- ATP + L-aspartate(1-) <-> 4-phosphonato-L-aspartic acid(2-) + ADP in the intracellular. ATP:L-aspartate 4-phosphotransferase (EC 2.7.2.4), encoded by BN112_1776.
- homocysteine zwitterion + betaine <-> N,N-dimethylglycine zwitterion + L-methionine zwitterion in the intracellular. Trimethylaminoacetate:L-homosysteine S-methyltransferase (EC 2.1.1.5), encoded by BN112_1438 or BN112_3966.

Genes: BN112_2010, BN112_3119, BN112_1019, BN112_1020, BN112_1022, BN112_1021, BN112_4304, BN112_3752, BN112_2727, BN112_4074, BN112_1931, BN112_3691, BN112_3948, BN112_4692, BN112_1776, BN112_1276, BN112_4463, BN112_4464, BN112_4465, BN112_4466, BN112_4596, BN112_2588, BN112_2146, BN112_2191, BN112_3933, BN112_4398, BN112_4536, BN112_1588, BN112_4673, BN112_1384, BN112_1037, BN112_1415, BN112_2586, BN112_1589, BN112_3092, BN112_1641, BN112_2988, BN112_0355, BN112_0812, BN112_3728, BN112_4749, BN112_4531, BN112_4641, BN112_4642, BN112_1438, BN112_3966

Subsystem: Glycine, serine and threonine metabolism